# Metabolic pathways - Bacillus xiamenensis (part 7 of 7)
KEGG pathway bxi01100
Organism: Bacillus xiamenensis (Prokaryotes > Bacteria > Bacilli > Bacillus)
The steps and any description are KEGG's general ones. This genome's genes are matched to them by orthology.

Further reactions:
  3-D-Glucosyl-1,2-diacylglycerol <=> Diglucosyldiacylglycerol. 3-D-Glucosyl-1,2-diacylglycerol + UDP-glucose <=> Diglucosyldiacylglycerol + UDP (R04377, EC 2.4.1.315). Catalysed by processive 1,2-diacylglycerol beta-glucosyltransferase: BK049_17290.
  Diglucosyldiacylglycerol <=> Glycerophosphoglycoglycerolipid. Phosphatidylglycerol + Diglucosyldiacylglycerol <=> 1,2-Diacyl-sn-glycerol + Glycerophosphoglycoglycerolipid (R05081, EC 2.7.8.20). Catalysed by lipoteichoic acid synthase: BK049_03735, BK049_04345, BK049_12045, BK049_15855.
  alpha-Kojibiosyldiacylglycerol <=> Glycerophosphoglycoglycerolipid. Phosphatidylglycerol + alpha-Kojibiosyldiacylglycerol <=> 1,2-Diacyl-sn-glycerol + Glycerophosphoglycoglycerolipid (R10849, EC 2.7.8.20). Catalysed by lipoteichoic acid synthase: BK049_03735, BK049_04345, BK049_12045, BK049_15855.
  N-Acetyl-D-glucosamine 6-phosphate <=> D-Glucosamine 6-phosphate. N-Acetyl-D-glucosamine 6-phosphate + H2O <=> D-Glucosamine 6-phosphate + Acetate (R02059, EC 3.5.1.25). Catalysed by N-acetylglucosamine-6-phosphate deacetylase: BK049_11140.
  N-Acetyl-D-glucosamine 6-phosphate <=> N-Acetylmuramic acid 6-phosphate. (R)-Lactate + N-Acetyl-D-glucosamine 6-phosphate <=> N-Acetylmuramic acid 6-phosphate + H2O (R08555, EC 4.2.1.126). Catalysed by N-acetylmuramic acid 6-phosphate etherase: BK049_07180.
  3-(Methylthio)propanoate <=> 1,2-Dihydroxy-5-(methylthio)pent-1-en-3-one. 1,2-Dihydroxy-5-(methylthio)pent-1-en-3-one + Oxygen <=> 3-(Methylthio)propanoate + Formate + CO (R07363, EC 1.13.11.53). Catalysed by 1,2-dihydroxy-3-keto-5-methylthiopentene dioxygenase: BK049_01780.
  Lactosylceramide <=> Globotriaosylceramide. H2O + Globotriaosylceramide <=> D-Galactose + Lactosylceramide (R05961, EC 3.2.1.22). Catalysed by alpha-galactosidase: BK049_18060.
  Pectate <=> 4-(4-Deoxy-alpha-D-gluc-4-enuronosyl)-D-galacturonate. Pectate <=> 4-(4-Deoxy-alpha-D-gluc-4-enuronosyl)-D-galacturonate + Pectate (R02361, EC 4.2.2.2). Catalysed by pectate lyase: BK049_09375, BK049_11025.
  5-Dehydro-4-deoxy-D-glucuronate <=> (4S)-4,6-Dihydroxy-2,5-dioxohexanoate (R04383, EC 5.3.1.17). Catalysed by 4-deoxy-L-threo-5-hexosulose-uronate ketol-isomerase: BK049_10640.
  CDP-diacylglycerol <=> Phosphatidylglycerophosphate. CDP-diacylglycerol + sn-Glycerol 3-phosphate <=> CMP + Phosphatidylglycerophosphate (R01801, EC 2.7.8.5). Catalysed by CDP-diacylglycerol---glycerol-3-phosphate 3-phosphatidyltransferase: BK049_00090.
  Cardiolipin <=> Phosphatidylglycerol. 2 Phosphatidylglycerol <=> Cardiolipin + Glycerol (R07390, EC 2.7.8.-). Catalysed by cardiolipin synthase A/B: BK049_02490, BK049_10030, BK049_10060.
  Cardiolipin <=> Phosphatidylglycerol. Phosphatidylglycerol + Phosphatidylethanolamine <=> Cardiolipin + Ethanolamine (R11062, EC 2.7.8.-). Catalysed by cardiolipin synthase C: BK049_18005.
  D-Glucose 6-phosphate <=> D-Glucose. ATP + D-Glucose <=> ADP + D-Glucose 6-phosphate (R00299, EC 2.7.1.2). Catalysed by glucokinase: BK049_15850.
  D-Glucose 6-phosphate <=> D-Fructose 6-phosphate (R00771, EC 5.3.1.9). Catalysed by glucose-6-phosphate isomerase: BK049_12945.
  D-Ornithine <=> 5-Amino-2-oxopentanoic acid. D-Ornithine + 2-Oxo acid <=> 5-Amino-2-oxopentanoic acid + D-Amino acid (R02459, EC 2.6.1.21). Catalysed by D-alanine transaminase: BK049_03365.
  Glutathione <=> Cys-Gly. Glutathione + H2O <=> Cys-Gly + L-Glutamate (R00494, EC 3.4.19.13). Catalysed by gamma-glutamyltranspeptidase / glutathione hydrolase: BK049_02190.
  Cys-Gly <=> Glycine + L-Cysteine. Cys-Gly + H2O <=> L-Cysteine + Glycine (R00899, EC 3.4.11.1). Catalysed by leucyl aminopeptidase: BK049_12640.
  Glutathione <=> (5-L-Glutamyl)-L-amino acid. Glutathione + L-Amino acid <=> Cys-Gly + (5-L-Glutamyl)-L-amino acid (R01262, EC 2.3.2.2). Catalysed by gamma-glutamyltranspeptidase / glutathione hydrolase: BK049_02190.
  R-S-Glutathione <=> R-S-Cysteinylglycine. R-S-Glutathione + H2O <=> R-S-Cysteinylglycine + L-Glutamate (R03916, EC 2.3.2.2). Catalysed by gamma-glutamyltranspeptidase / glutathione hydrolase: BK049_02190.
  R-S-Cysteinylglycine <=> S-Substituted L-cysteine. R-S-Cysteinylglycine + H2O <=> S-Substituted L-cysteine + Glycine (R04951, EC 3.4.11.1). Catalysed by leucyl aminopeptidase: BK049_12640.
  Glutathione disulfide <=> Glutathione. Hydrogen peroxide + 2 Glutathione <=> Glutathione disulfide + 2 H2O (R00274, EC 1.11.1.9). Catalysed by glutathione peroxidase: BK049_17305.
  Nitroalkane <=> Nitrite. Ethylnitronate + Oxygen + Reduced FMN <=> Acetaldehyde + Nitrite + FMN + H2O (R00025, EC 1.13.12.16). Catalysed by nitronate monooxygenase: BK049_12985.
  4-Hydroxy-2-oxoglutarate <=> Glyoxylate. 4-Hydroxy-2-oxoglutarate <=> Pyruvate + Glyoxylate (R00470, EC 4.1.3.42). Catalysed by 2-dehydro-3-deoxyphosphogluconate aldolase / (4S)-4-hydroxy-2-oxoglutarate aldolase: BK049_10655.
  L-Asparagine <=> L-Aspartate. L-Asparagine + H2O <=> L-Aspartate + Ammonia (R00485, EC 3.5.1.1). Catalysed by L-asparaginase: BK049_05500, BK049_09210.
  L-Asparagine <=> L-Aspartate. ATP + L-Aspartate + L-Glutamine + H2O <=> AMP + Diphosphate + L-Asparagine + L-Glutamate (R00578, EC 6.3.5.4). Catalysed by asparagine synthase (glutamine-hydrolysing): BK049_02855, BK049_13610.
  ITP <=> IMP. ITP + H2O <=> IMP + Diphosphate (R00720, EC 3.6.1.66). Catalysed by XTP/dITP diphosphohydrolase: BK049_14550.
  ITP <=> IDP. ATP + IDP <=> ADP + ITP (R00722, EC 2.7.4.6). Catalysed by nucleoside-diphosphate kinase: BK049_16910.
  D-Sorbitol <=> D-Fructose. D-Sorbitol + NAD+ <=> D-Fructose + NADH + H+ (R00875, EC 1.1.1.14). Catalysed by L-iditol 2-dehydrogenase: BK049_02145.
  D-Ribose <=> D-Ribose 5-phosphate. ATP + D-Ribose <=> ADP + D-Ribose 5-phosphate (R01051, EC 2.7.1.15). Catalysed by ribokinase: BK049_10555.
  ADP-ribose <=> D-Ribose 5-phosphate. ADP-ribose + H2O <=> AMP + D-Ribose 5-phosphate (R01054, EC 3.6.1.13, 3.6.1.-). Catalysed by ADP-ribose diphosphatase: BK049_16465.
  Butanoylphosphate <=> Butanoyl-CoA. Butanoyl-CoA + Orthophosphate <=> CoA + Butanoylphosphate (R01174, EC 2.3.1.19). Catalysed by phosphate butyryltransferase: BK049_16185.
  O-Acetyl-L-homoserine <=> L-Homocysteine. O-Acetyl-L-homoserine + Hydrogen sulfide <=> L-Homocysteine + Acetate (R01287, EC 2.5.1.49). Catalysed by O-acetylhomoserine (thiol)-lyase: BK049_03725.
  2-Oxosuccinamate <=> Oxaloacetate. 2-Oxosuccinamate + H2O <=> Oxaloacetate + Ammonia (R00348, EC 3.5.1.3). Catalysed by omega-amidase: BK049_06415.
  Acyl-[acyl-carrier protein] <=> trans-2,3-Dehydroacyl-[acyl-carrier protein]. Acyl-[acyl-carrier protein] + NADP+ <=> trans-2,3-Dehydroacyl-[acyl-carrier protein] + NADPH + H+ (R01404, EC 1.3.1.10, 1.3.1.104). Catalysed by enoyl-[acyl-carrier protein] reductase I: BK049_02390; enoyl-[acyl-carrier protein] reductase III: BK049_03945.
  Cob(I)alamin <=> Cobamide coenzyme. ATP + Cob(I)alamin <=> Triphosphate + Cobamide coenzyme (R01492, EC 2.5.1.17). Catalysed by cob(I)alamin adenosyltransferase: BK049_12185.
  Deoxycytidine <=> dCMP. dCMP + H2O <=> Deoxycytidine + Orthophosphate (R01664, EC 3.1.3.5). Catalysed by 5'-nucleotidase: BK049_12470; 2',3'-cyclic-nucleotide 2'-phosphodiesterase / 3'-nucleotidase / 5'-nucleotidase: cpdB.
  Deoxycytidine <=> dCMP. ATP + Deoxycytidine <=> ADP + dCMP (R01666, EC 2.7.1.74). Catalysed by deoxyadenosine/deoxycytidine kinase: BK049_08120.
  Butanoylphosphate <=> Butanoic acid. ATP + Butanoic acid <=> ADP + Butanoylphosphate (R01688, EC 2.7.2.7). Catalysed by butyrate kinase: BK049_16195.
  Butanoic acid <=> Butanoyl-CoA. Butanoyl-CoA + Acetate <=> Butanoic acid + Acetyl-CoA (R01179, EC 2.8.3.8). Catalysed by acetate CoA/acetoacetate CoA-transferase alpha subunit: BK049_04725; acetate CoA/acetoacetate CoA-transferase beta subunit: BK049_04720.
  (R)-S-Lactoylglutathione <=> (R)-Lactate. (R)-S-Lactoylglutathione + H2O <=> Glutathione + (R)-Lactate (R01736, EC 3.1.2.6). Catalysed by hydroxyacylglutathione hydrolase: BK049_15880.
  2-Keto-D-gluconic acid <=> D-Gluconic acid. D-Gluconic acid + NADP+ <=> 2-Keto-D-gluconic acid + NADPH + H+ (R01739, EC 1.1.1.215). Catalysed by glyoxylate/hydroxypyruvate/2-ketogluconate reductase: BK049_11280.
  O-Acetyl-L-homoserine <=> L-Homoserine. Acetyl-CoA + L-Homoserine <=> CoA + O-Acetyl-L-homoserine (R01776, EC 2.3.1.31). Catalysed by homoserine O-succinyltransferase/O-acetyltransferase: BK049_17295.
  O-Acetyl-L-homoserine <=> L-Homocysteine. O-Acetyl-L-homoserine + Thiosulfate + Thioredoxin + H+ <=> L-Homocysteine + Sulfite + Thioredoxin disulfide + Acetate (R02026). Catalysed by cystathionine gamma-synthase: BK049_02310; O-acetylhomoserine (thiol)-lyase: BK049_03725.
  Imidazole-4-acetaldehyde <=> Imidazole-4-acetate. Imidazole-4-acetaldehyde + NAD+ + H2O <=> Imidazole-4-acetate + NADH + H+ (R04065, EC 1.2.1.3). Catalysed by aldehyde dehydrogenase (NAD+): BK049_09700, BK049_17635, BK049_17985.
  D-Mannitol 1-phosphate <=> D-Fructose 6-phosphate. D-Mannitol 1-phosphate + NAD+ <=> D-Fructose 6-phosphate + NADH + H+ (R00758, EC 1.1.1.17). Catalysed by mannitol-1-phosphate 5-dehydrogenase: BK049_06000.
  (S)-Lactaldehyde <=> Methylglyoxal. (S)-Lactaldehyde + NADP+ <=> Methylglyoxal + NADPH + H+ (R02260, EC 1.1.1.283). Catalysed by methylglyoxal/glyoxal reductase: BK049_06945, BK049_12030.
  Nicotinamide-beta-riboside <=> Nicotinamide. Nicotinamide-beta-riboside + Orthophosphate <=> Nicotinamide + alpha-D-Ribose 1-phosphate (R02294, EC 2.4.2.1). Catalysed by purine-nucleoside phosphorylase: BK049_16515; purine-nucleoside phosphorylase: BK049_17500.
  Nicotinamide-beta-riboside <=> Nicotinamide D-ribonucleotide. Nicotinamide D-ribonucleotide + H2O <=> Nicotinamide-beta-riboside + Orthophosphate (R02323, EC 3.1.3.5). Catalysed by 5'-nucleotidase: BK049_12470; 2',3'-cyclic-nucleotide 2'-phosphodiesterase / 3'-nucleotidase / 5'-nucleotidase: cpdB.
  Nicotinamide D-ribonucleotide <=> NAD+. ATP + Nicotinamide D-ribonucleotide <=> Diphosphate + NAD+ (R00137, EC 2.7.7.18). Catalysed by nicotinate-nucleotide adenylyltransferase: BK049_15450.
  Deoxycytidine <=> Deoxyuridine. Deoxycytidine + H2O <=> Deoxyuridine + Ammonia (R02485, EC 3.5.4.5). Catalysed by cytidine deaminase: BK049_15625.
  Deoxyuridine <=> dUMP. ATP + Deoxyuridine <=> ADP + dUMP (R02099, EC 2.7.1.21). Catalysed by thymidine kinase: BK049_10145.
  Deoxyuridine <=> dUMP. dUMP + H2O <=> Deoxyuridine + Orthophosphate (R02102, EC 3.1.3.5). Catalysed by 5'-nucleotidase: BK049_12470; 2',3'-cyclic-nucleotide 2'-phosphodiesterase / 3'-nucleotidase / 5'-nucleotidase: cpdB.
  Deoxyuridine <=> Uracil. Deoxyuridine + Orthophosphate <=> Uracil + 2-Deoxy-D-ribose 1-phosphate (R02484, EC 2.4.2.2, 2.4.2.1). Catalysed by pyrimidine-nucleoside phosphorylase: deoA; purine-nucleoside phosphorylase: BK049_16515; purine-nucleoside phosphorylase: BK049_17500.
  (R)-S-Lactoylglutathione <=> Methylglyoxal. (R)-S-Lactoylglutathione <=> Glutathione + Methylglyoxal (R02530, EC 4.4.1.5). Catalysed by lactoylglutathione lyase: BK049_05960, BK049_09495.
  Mannitol <=> D-Mannitol 1-phosphate. Protein N(pi)-phospho-L-histidine + Mannitol <=> Protein histidine + D-Mannitol 1-phosphate (R02704, EC 2.7.1.197). Catalysed by mannitol PTS system EIIA component: BK049_06005; mannitol PTS system EIICBA or EIICB component: BK049_06010.
  beta-D-Fructose 6-phosphate <=> alpha-D-Glucose 6-phosphate. alpha-D-Glucose 6-phosphate <=> beta-D-Fructose 6-phosphate (R02740, EC 5.3.1.9). Catalysed by glucose-6-phosphate isomerase: BK049_12945.
  2-Deoxy-D-ribose 1-phosphate <=> 2-Deoxy-D-ribose 5-phosphate (R02749, EC 5.4.2.7). Catalysed by phosphopentomutase: BK049_16510.
  2-Deoxy-D-ribose 5-phosphate <=> D-Glyceraldehyde 3-phosphate. 2-Deoxy-D-ribose 5-phosphate <=> D-Glyceraldehyde 3-phosphate + Acetaldehyde (R01066, EC 4.1.2.4). Catalysed by deoxyribose-phosphate aldolase: BK049_09010.
  2-Deoxy-D-ribose 5-phosphate <=> Deoxyribose. 2-Deoxy-D-ribose 5-phosphate + ADP <=> Deoxyribose + ATP (R02750, EC 2.7.1.15). Catalysed by ribokinase: BK049_10555.
  3-Oxoacyl-[acyl-carrier protein] <=> (3R)-3-Hydroxyacyl-[acyl-carrier protein]. (3R)-3-Hydroxyacyl-[acyl-carrier protein] + NADP+ <=> 3-Oxoacyl-[acyl-carrier protein] + NADPH + H+ (R02767, EC 1.1.1.100). Catalysed by 3-oxoacyl-[acyl-carrier protein] reductase: fabG, BK049_00625, BK049_01630, BK049_02115, BK049_02120, BK049_12180.
  (3R)-3-Hydroxyacyl-[acyl-carrier protein] <=> trans-2,3-Dehydroacyl-[acyl-carrier protein]. (3R)-3-Hydroxyacyl-[acyl-carrier protein] <=> trans-2,3-Dehydroacyl-[acyl-carrier protein] + H2O (R10208, EC 4.2.1.59). Catalysed by 3-hydroxyacyl-[acyl-carrier-protein] dehydratase: BK049_10450.
  UDP-N-acetylmuramoyl-L-alanine <=> UDP-N-acetylmuramoyl-L-alanyl-D-glutamate. ATP + UDP-N-acetylmuramoyl-L-alanine + D-Glutamate <=> ADP + Orthophosphate + UDP-N-acetylmuramoyl-L-alanyl-D-glutamate (R02783, EC 6.3.2.9). Catalysed by UDP-N-acetylmuramoylalanine--D-glutamate ligase: murD (BK049_01005).
  UDP-N-acetylmuramoyl-L-alanyl-gamma-D-glutamyl-L-lysine <=> UDPMurNAc(oyl-L-Ala-D-gamma-Glu-L-Lys-D-Ala-D-Ala). ATP + UDP-N-acetylmuramoyl-L-alanyl-gamma-D-glutamyl-L-lysine + D-Alanyl-D-alanine <=> ADP + Orthophosphate + UDPMurNAc(oyl-L-Ala-D-gamma-Glu-L-Lys-D-Ala-D-Ala) (R04573, EC 6.3.2.10). Catalysed by UDP-N-acetylmuramoyl-tripeptide--D-alanyl-D-alanine ligase: BK049_05710.
  UDPMurNAc(oyl-L-Ala-D-gamma-Glu-L-Lys-D-Ala-D-Ala) <=> MurAc(oyl-L-Ala-D-gamma-Glu-L-Lys-D-Ala-D-Ala)-diphospho-undecaprenol. UDPMurNAc(oyl-L-Ala-D-gamma-Glu-L-Lys-D-Ala-D-Ala) + di-trans,poly-cis-Undecaprenyl phosphate <=> UMP + MurAc(oyl-L-Ala-D-gamma-Glu-L-Lys-D-Ala-D-Ala)-diphospho-undecaprenol (R05629, EC 2.7.8.13). Catalysed by phospho-N-acetylmuramoyl-pentapeptide-transferase: BK049_01010.
  MurAc(oyl-L-Ala-D-gamma-Glu-L-Lys-D-Ala-D-Ala)-diphospho-undecaprenol <=> Undecaprenyl-diphospho-N-acetylmuramoyl-(N-acetylglucosamine)-L-alanyl-gamma-D-glutamyl-L-lysyl-D-alanyl-D-alanine. MurAc(oyl-L-Ala-D-gamma-Glu-L-Lys-D-Ala-D-Ala)-diphospho-undecaprenol + UDP-N-acetyl-alpha-D-glucosamine <=> Undecaprenyl-diphospho-N-acetylmuramoyl-(N-acetylglucosamine)-L-alanyl-gamma-D-glutamyl-L-lysyl-D-alanyl-D-alanine + UDP (R05662, EC 2.4.1.227). Catalysed by UDP-N-acetylglucosamine--N-acetylmuramyl-(pentapeptide) pyrophosphoryl-undecaprenol N-acetylglucosamine transferase: BK049_00995.
  XTP <=> Xanthosine 5'-phosphate. XTP + H2O <=> Xanthosine 5'-phosphate + Diphosphate (R02720, EC 3.6.1.66). Catalysed by XTP/dITP diphosphohydrolase: BK049_14550.
  Pantetheine <=> Pantetheine 4'-phosphate. ATP + Pantetheine <=> ADP + Pantetheine 4'-phosphate (R02971, EC 2.7.1.33). Catalysed by type I pantothenate kinase: BK049_16400; type III pantothenate kinase: BK049_07800.
  3-Mercaptolactate <=> Mercaptopyruvate. 3-Mercaptolactate + NAD+ <=> Mercaptopyruvate + NADH + H+ (R03104, EC 1.1.1.27). Catalysed by L-lactate dehydrogenase: BK049_06545.
  UDP-N-acetylmuramoyl-L-alanine <=> UDP-N-acetylmuramate. ATP + UDP-N-acetylmuramate + L-Alanine <=> ADP + Orthophosphate + UDP-N-acetylmuramoyl-L-alanine (R03193, EC 6.3.2.8). Catalysed by UDP-N-acetylmuramate--alanine ligase: BK049_13895.
  O-Acetyl-L-homoserine <=> L-Cystathionine. O-Acetyl-L-homoserine + L-Cysteine <=> L-Cystathionine + Acetate (R03217, EC 2.5.1.48). Catalysed by cystathionine gamma-synthase: BK049_02310.
  4-Trimethylammoniobutanal <=> 4-Trimethylammoniobutanoate. 4-Trimethylammoniobutanal + NAD+ + H2O <=> 4-Trimethylammoniobutanoate + NADH + H+ (R03283, EC 1.2.1.3). Catalysed by aldehyde dehydrogenase (NAD+): BK049_09700, BK049_17635, BK049_17985.
  2-Carboxy-2,5-dihydro-5-oxofuran-2-acetate <=> 2-Oxo-2,3-dihydrofuran-5-acetate. 2-Carboxy-2,5-dihydro-5-oxofuran-2-acetate <=> 2-Oxo-2,3-dihydrofuran-5-acetate + CO2 (R03470, EC 4.1.1.44). Catalysed by 4-carboxymuconolactone decarboxylase: BK049_04950.
  2',3'-Cyclic AMP <=> 3'-AMP. 2',3'-Cyclic AMP + H2O <=> 3'-AMP (R03537, EC 3.1.4.16). Catalysed by 2',3'-cyclic-nucleotide 2'-phosphodiesterase / 3'-nucleotidase / 5'-nucleotidase: cpdB; 2',3'-cyclic-nucleotide 2'-phosphodiesterase: BK049_00070.
  3'-AMP <=> Adenosine. 3'-AMP + H2O <=> Adenosine + Orthophosphate (R01562, EC 3.1.3.6). Catalysed by 2',3'-cyclic-nucleotide 2'-phosphodiesterase / 3'-nucleotidase / 5'-nucleotidase: cpdB.
  2',3'-Cyclic UMP <=> 3'-UMP. 2',3'-Cyclic UMP + H2O <=> 3'-UMP (R03538, EC 3.1.4.16). Catalysed by 2',3'-cyclic-nucleotide 2'-phosphodiesterase / 3'-nucleotidase / 5'-nucleotidase: cpdB; 2',3'-cyclic-nucleotide 2'-phosphodiesterase: BK049_00070.
  3'-UMP <=> Uridine. 3'-UMP + H2O <=> Uridine + Orthophosphate (R01877, EC 3.1.3.6). Catalysed by 2',3'-cyclic-nucleotide 2'-phosphodiesterase / 3'-nucleotidase / 5'-nucleotidase: cpdB.
  Carbamate <=> Carbamoyl phosphate. ATP + Carbamate <=> ADP + Carbamoyl phosphate (R01395, EC 6.3.5.5). Catalysed by carbamoyl-phosphate synthase large subunit: BK049_00820, BK049_02655; carbamoyl-phosphate synthase small subunit: BK049_00825, BK049_02660.
  D-Allose 6-phosphate <=> D-Allulose 6-phosphate (R09030, EC 5.3.1.6). Catalysed by ribose 5-phosphate isomerase B: BK049_10205.
  D-Allulose 6-phosphate <=> D-Fructose 6-phosphate (R09031, EC 5.1.3.-). Catalysed by D-allulose-6-phosphate 3-epimerase: BK049_18035.
  L-Selenocysteine <=> L-Alanine + Hydrogen selenide. L-Selenocysteine + Reduced acceptor <=> Hydrogen selenide + L-Alanine + Acceptor (R03599, EC 4.4.1.16). Catalysed by cysteine desulfurase / selenocysteine lyase: BK049_12370.
  Phylloquinone <=> Phylloquinol. Phylloquinone + NADH + H+ <=> Phylloquinol + NAD+ (R03816, EC 1.6.5.2). Catalysed by NAD(P)H dehydrogenase (quinone): BK049_06025, BK049_14055; NAD(P)H dehydrogenase (quinone): BK049_03620, BK049_08410; NAD(P)H dehydrogenase (quinone): BK049_18285.
  Glutaminyl-tRNA <=> L-Glutamyl-tRNA(Gln). Glutaminyl-tRNA + L-Glutamate + Orthophosphate + ADP <=> L-Glutamyl-tRNA(Gln) + L-Glutamine + ATP + H2O (R03905, EC 6.3.5.7). Catalysed by aspartyl-tRNA(Asn)/glutamyl-tRNA(Gln) amidotransferase subunit A: gatA (BK049_04645); aspartyl-tRNA(Asn)/glutamyl-tRNA(Gln) amidotransferase subunit B: BK049_04640; aspartyl-tRNA(Asn)/glutamyl-tRNA(Gln) amidotransferase subunit C: BK049_04650.
  L-Glutamyl-tRNA(Gln) <=> L-Glutamate. ATP + L-Glutamate + tRNA(Gln) <=> AMP + Diphosphate + L-Glutamyl-tRNA(Gln) (R03651, EC 6.1.1.24). Catalysed by nondiscriminating glutamyl-tRNA synthetase: BK049_07615.
  2',3'-Cyclic CMP <=> 3'-CMP. 2',3'-Cyclic CMP + H2O <=> 3'-CMP (R03929, EC 3.1.4.16). Catalysed by 2',3'-cyclic-nucleotide 2'-phosphodiesterase / 3'-nucleotidase / 5'-nucleotidase: cpdB; 2',3'-cyclic-nucleotide 2'-phosphodiesterase: BK049_00070.
  3'-CMP <=> Cytidine. 3'-CMP + H2O <=> Cytidine + Orthophosphate (R02370, EC 3.1.3.6). Catalysed by 2',3'-cyclic-nucleotide 2'-phosphodiesterase / 3'-nucleotidase / 5'-nucleotidase: cpdB.
  alpha-D-Galactosyl-(1->4)-beta-D-galactosyl-(1->4)-beta-D-glucosyl-(1<->1)-ceramide <=> Lactosylceramide. alpha-D-Galactosyl-(1->4)-beta-D-galactosyl-(1->4)-beta-D-glucosyl-(1<->1)-ceramide + H2O <=> D-Galactose + Lactosylceramide (R03618, EC 3.2.1.22). Catalysed by alpha-galactosidase: BK049_18060.
  5-Hydroxyindoleacetaldehyde <=> 5-Hydroxyindoleacetate. 5-Hydroxyindoleacetaldehyde + NAD+ + H2O <=> 5-Hydroxyindoleacetate + H+ + NADH (R04903, EC 1.2.1.3). Catalysed by aldehyde dehydrogenase (NAD+): BK049_09700, BK049_17635, BK049_17985.
  L-Selenocysteine <=> L-Selenocystathionine. O-Phosphorylhomoserine + L-Selenocysteine <=> L-Selenocystathionine + Orthophosphate (R04944, EC 2.5.1.48). Catalysed by cystathionine gamma-synthase: BK049_02310.
  L-Selenocystathionine <=> Selenohomocysteine. L-Selenocystathionine + H2O <=> Selenohomocysteine + Ammonia + Pyruvate (R04941, EC 4.4.1.13). Catalysed by cysteine-S-conjugate beta-lyase: BK049_02305; cysteine-S-conjugate beta-lyase: BK049_12900.
  Selenohomocysteine <=> L-Selenomethionine. Selenohomocysteine + 5-Methyltetrahydropteroyltri-L-glutamate <=> L-Selenomethionine + Tetrahydropteroyltri-L-glutamate (R09365, EC 2.1.1.13, 2.1.1.14). Catalysed by 5-methyltetrahydrofolate--homocysteine methyltransferase: BK049_02770; 5-methyltetrahydropteroyltriglutamate--homocysteine methyltransferase: BK049_01935; methionine synthase / methylenetetrahydrofolate reductase (NADH): BK049_02765.
  L-Selenomethionine <=> Selenomethionyl-tRNA(Met). ATP + L-Selenomethionine + tRNA(Met) <=> AMP + Diphosphate + Selenomethionyl-tRNA(Met) (R04773, EC 6.1.1.10). Catalysed by methionyl-tRNA synthetase: BK049_07970.
  L-Selenocysteine <=> L-Selenocystathionine. O-Succinyl-L-homoserine + L-Selenocysteine <=> L-Selenocystathionine + Succinate (R04946, EC 2.5.1.48). Catalysed by cystathionine gamma-synthase: BK049_02310.
  2',3'-Cyclic GMP <=> Guanosine 3'-phosphate. 2',3'-Cyclic GMP + H2O <=> Guanosine 3'-phosphate (R05135, EC 3.1.4.16). Catalysed by 2',3'-cyclic-nucleotide 2'-phosphodiesterase / 3'-nucleotidase / 5'-nucleotidase: cpdB; 2',3'-cyclic-nucleotide 2'-phosphodiesterase: BK049_00070.
  Guanosine 3'-phosphate <=> Guanosine. Guanosine 3'-phosphate + H2O <=> Guanosine + Orthophosphate (R02148, EC 3.1.3.6). Catalysed by 2',3'-cyclic-nucleotide 2'-phosphodiesterase / 3'-nucleotidase / 5'-nucleotidase: cpdB.
  trans-3-Chloroacrylic acid <=> trans-3-Chloroallyl aldehyde. trans-3-Chloroallyl aldehyde + H2O <=> trans-3-Chloroacrylic acid + 2 H+ (R05237, EC 1.2.1.3). Catalysed by aldehyde dehydrogenase (NAD+): BK049_09700, BK049_17635, BK049_17985.
  cis-3-Chloroacrylic acid <=> cis-3-Chloroallyl aldehyde. cis-3-Chloroallyl aldehyde + H2O <=> cis-3-Chloroacrylic acid + 2 H+ (R05238, EC 1.2.1.3). Catalysed by aldehyde dehydrogenase (NAD+): BK049_09700, BK049_17635, BK049_17985.
  Chloroacetic acid <=> Chloroacetaldehyde. Chloroacetaldehyde + NAD+ + H2O <=> Chloroacetic acid + NADH + H+ (R05286, EC 1.2.1.3). Catalysed by aldehyde dehydrogenase (NAD+): BK049_09700, BK049_17635, BK049_17985.
  4-Chlorocatechol <=> 5-Chloro-2-hydroxymuconic semialdehyde. 4-Chlorocatechol + Oxygen <=> 5-Chloro-2-hydroxymuconic semialdehyde (R05406, EC 1.13.11.2). Catalysed by catechol 2,3-dioxygenase: BK049_09295.
  D-Sorbitol <=> Sorbitol 6-phosphate. Protein N(pi)-phospho-L-histidine + D-Sorbitol <=> Protein histidine + Sorbitol 6-phosphate (R05820, EC 2.7.1.198). Catalysed by glucitol/sorbitol PTS system EIIA component: BK049_00910; glucitol/sorbitol PTS system EIIB component: BK049_00915; glucitol/sorbitol PTS system EIIC component: BK049_00920.
  (R)-Lipoate <=> Lipoyl-AMP. ATP + (R)-Lipoate <=> Diphosphate + Lipoyl-AMP (R07770, EC 6.3.1.20). Catalysed by lipoate---protein ligase: BK049_03095.
  scyllo-Inositol <=> 2,4,6/3,5-Pentahydroxycyclohexanone. scyllo-Inositol + NADP+ <=> 2,4,6/3,5-Pentahydroxycyclohexanone + NADPH + H+ (R09954, EC 1.1.1.-). Catalysed by scyllo-inositol 2-dehydrogenase (NADP+): BK049_08950, BK049_13025.
  (S)-2-Aminobutanoate <=> 2-Oxobutanoate. (S)-2-Aminobutanoate + 2-Oxoglutarate <=> 2-Oxobutanoate + L-Glutamate (R10991, EC 2.6.1.42). Catalysed by branched-chain amino acid aminotransferase: BK049_09430, BK049_14625.
  (R)-Lipoate <=> Enzyme N6-(lipoyl)lysine. ATP + (R)-Lipoate + [Lipoyl-carrier protein]-L-lysine <=> Protein N6-(lipoyl)lysine + AMP + Diphosphate (R11143, EC 6.3.1.20). Catalysed by lipoate---protein ligase: BK049_03095.
  Acyl-[acyl-carrier protein] <=> Acyl phosphate. Acyl-[acyl-carrier protein] + Orthophosphate <=> Acyl phosphate + Acyl-carrier protein (R12240, EC 2.3.1.274). Catalysed by phosphate acyltransferase: BK049_00635.
  (R)-Lipoate <=> Lipoylprotein. ATP + (R)-Lipoate + Glycine cleavage system H <=> Lipoylprotein + AMP + Diphosphate (R12433, EC 6.3.1.20). Catalysed by lipoate---protein ligase: BK049_03095.
  Dihydrolipoate <=> Dihydrolipoyl-AMP. ATP + Dihydrolipoate <=> Dihydrolipoyl-AMP + Diphosphate (R12434). Catalysed by lipoate---protein ligase: BK049_03095.
  Acyl-[acyl-carrier protein] + Malonyl-[acyl-carrier protein] <=> 3-Oxoacyl-[acyl-carrier protein] + CO2 + Acyl-carrier protein (R02768, EC 2.3.1.179). Catalysed by 3-oxoacyl-[acyl-carrier-protein] synthase II: BK049_02595.

Other genes on the map:
  BK049_10230: F0F1 ATP synthase subunit A [K02108]
  BK049_10240: ATP synthase F0 subunit B [K02109]
  BK049_10235: F0F1 ATP synthase subunit C [K02110]
  BK049_10250: F0F1 ATP synthase subunit alpha [K02111; EC 7.1.2.2, 7.2.2.1]
  BK049_10260: F0F1 ATP synthase subunit beta [K02112; EC 7.1.2.2, 7.2.2.1]
  BK049_10245: F0F1 ATP synthase subunit delta [K02113]
  BK049_10265: F0F1 ATP synthase subunit epsilon [K02114]
  BK049_10255: F0F1 ATP synthase subunit gamma [K02115]
  BK049_01160: cytochrome c oxidase subunit I [K02274; EC 7.1.1.9]
  BK049_01165: cytochrome c oxidase subunit II [K02275; EC 7.1.1.9]
  BK049_01155: cytochrome (ubi)quinol oxidase subunit III [K02276; EC 7.1.1.9]
  BK049_01150: cytochrome c oxidase subunit IVB [K02277; EC 7.1.1.9]
  BK049_11135: glucosamine-6-phosphate deaminase [K02564; EC 3.5.99.6]
  BK049_12620: FAD-dependent oxidoreductase [K03885; EC 1.6.5.9]
  BK049_16995: menaquinol-cytochrome C reductase [K03886; EC 7.1.1.8]
  BK049_17000: cytochrome b6 [K03887; EC 7.1.1.8]
  BK049_17005: cytochrome C oxidase Cbb3 [K03888; EC 7.1.1.8]
  BK049_17110: peptidase [K05366; EC 2.4.99.28, 3.4.16.4]
  BK049_08225: D-alanyl-D-alanine carboxypeptidase [K07258; EC 3.4.16.4]
  BK049_16520: D-alanyl-D-alanine carboxypeptidase [K07258; EC 3.4.16.4]
  BK049_16675: D-alanyl-D-alanine carboxypeptidase [K07258; EC 3.4.16.4]
  BK049_17845: D-alanyl-D-alanine carboxypeptidase/D-alanyl-D-alanine-endopeptidase [K07259; EC 3.4.16.4, 3.4.21.-]
  BK049_17505: peptidase M15 [K07260; EC 3.4.17.14]
  BK049_01020: stage V sporulation protein D [K08384]
  BK049_01025: penicillin-binding protein [K08724]
  BK049_13585: phytoene dehydrogenase [K10210; EC 1.14.99.44]
  BK049_03150: penicillin-binding protein [K12555; EC 2.4.99.28, 3.4.16.4]
  BK049_04350: Crp/Fnr family transcriptional regulator [K16937; EC 1.8.5.2]
  BK049_12870: penicillin-binding protein [K18770; EC 2.4.99.28, 3.4.16.4]
  BK049_05985: hypothetical protein [K21163]
  BK049_09990: monofunctional biosynthetic peptidoglycan transglycosylase [K21464; EC 2.4.99.28, 3.4.16.4]
  BK049_15785: penicillin-binding protein [K21465]
  BK049_01615: penicillin-binding protein [K21466]
  BK049_07195: penicillin binding protein PBP4B [K21469; EC 3.4.16.4]

Modules complete in this genome:
  Valine/isoleucine biosynthesis, pyruvate => valine / 2-oxobutanoate => isoleucine (M00019)
  Serine biosynthesis, glycerate-3P => serine (M00020)
  Cysteine biosynthesis, serine => cysteine (M00021)
  Shikimate pathway, phosphoenolpyruvate + erythrose-4P => chorismate (M00022)
  Tetrahydrofolate biosynthesis, GTP => THF (M00126)
  C10-C20 isoprenoid biosynthesis, bacteria (M00364)
  Histidine biosynthesis, PRPP => histidine (M00026)
  Ornithine biosynthesis, glutamate => ornithine (M00028)
  De novo purine biosynthesis, PRPP + glutamine => IMP (M00048)
  Adenine ribonucleotide biosynthesis, IMP => ADP,ATP (M00049)
  Guanine ribonucleotide biosynthesis, IMP => GDP,GTP (M00050)
  Pyrimidine ribonucleotide biosynthesis, UMP => UDP/UTP,CDP/CTP (M00052)
  Deoxyribonucleotide biosynthesis, ADP/GDP/CDP/UDP => dATP/dGTP/dCTP/dUTP (M00053)
  Methionine salvage pathway (M00034)
  beta-Oxidation, acyl-CoA synthesis (M00086)
  Polyamine biosynthesis, arginine => agmatine => putrescine => spermidine (M00133)
  C1-unit interconversion, prokaryotes (M00140)
  Formaldehyde assimilation, ribulose monophosphate pathway (M00345)
  Citrate cycle, first carbon oxidation, oxaloacetate => 2-oxoglutarate (M00010)
  Citrate cycle, second carbon oxidation, 2-oxoglutarate => oxaloacetate (M00011)
  Glycolysis, core module involving three-carbon compounds (M00002)
  Gluconeogenesis, oxaloacetate => fructose-6P (M00003)
  Pentose phosphate pathway (Pentose phosphate cycle) (M00004)
  PRPP biosynthesis, ribose-5P => PRPP (M00005)
  Pentose phosphate pathway, oxidative phase, glucose-6P => ribulose-5P (M00006)
  Glycolysis (Embden-Meyerhof pathway), glucose => pyruvate (M00001)
  NAD biosynthesis, aspartate => quinolinate => NAD (M00115)
  Menaquinone biosynthesis, chorismate (+ polyprenyl-PP) => menaquinol (M00116)
  Pantothenate biosynthesis, valine/L-aspartate => pantothenate (M00119)
  Lysine biosynthesis, acetyl-DAP pathway, aspartate => lysine (M00525)
  Pentose phosphate pathway, non-oxidative phase, fructose-6P => ribose-5P (M00007)
  Citrate cycle (TCA cycle, Krebs cycle) (M00009)
  Proline biosynthesis, glutamate => proline (M00015)
  Methionine biosynthesis, aspartate => homoserine => methionine (M00017)
  Threonine biosynthesis, aspartate => homoserine => threonine (M00018)
  Coenzyme A biosynthesis, pantothenate => CoA (M00120)
  C5 isoprenoid biosynthesis, non-mevalonate pathway (M00096)
  Assimilatory sulfate reduction, sulfate => H2S (M00176)
  Cytochrome bc1 complex respiratory unit (M00151)
  Cytochrome c oxidase, prokaryotes (M00155)
  UDP-Glc biosynthesis, Glc => UDP-Glc (M00549)
  Betaine biosynthesis, choline => betaine (M00555)
  Glycine cleavage system (M00621)
  Cytochrome aa3-600 menaquinol oxidase (M00416)
  Assimilatory nitrate reduction, nitrate => ammonia (M00531)
  UDP-Gal biosynthesis, Gal => UDP-Gal (M00554)
  Isoleucine biosynthesis, threonine => 2-oxobutanoate => isoleucine (M00570)
  Galacturonate degradation, bacteria, galacturonate => pyruvate + glyceraldehyde-3P (M00631)
  F-type ATPase, prokaryotes and chloroplasts (M00157)
  Phosphate acetyltransferase-acetate kinase pathway, acetyl-CoA => acetate (M00579)
  Leucine biosynthesis, 2-oxoisovalerate => 2-oxoisocaproate (M00432)
  Fatty acid biosynthesis, initiation (M00082)
  Fatty acid biosynthesis, elongation (M00083)
  Pyruvate oxidation, pyruvate => acetyl-CoA (M00307)
  Cysteine biosynthesis, methionine => cysteine (M00609)
  Arginine biosynthesis, ornithine => arginine (M00844)
  Siroheme biosynthesis, glutamyl-tRNA => siroheme (M00846)
  dTDP-L-Rha biosynthesis, Glc-1P => dTDP-L-Rha (M00793)
  Lipoic acid biosynthesis, animals and bacteria, octanoyl-ACP => dihydrolipoyl-H => dihydrolipoyl-E2 (M00883)
  Molybdenum cofactor biosynthesis, GTP => molybdenum cofactor (M00880)
  Proline degradation, proline => glutamate (M00970)
  Proline metabolism (M00972)
  Heme biosynthesis, bacteria, glutamyl-tRNA => coproporphyrin III => heme (M00926)
  UDP-GlcNAc biosynthesis, prokaryotes, Fru-6P => UDP-GlcNAc (M00909)
  Pyridoxal phosphate biosynthesis, R5P + glyceraldehyde-3P + glutamine => pyridoxal-P (M00916)
  Thiamine salvage pathway, HMP/HET => TMP (M00899)
  UDP-MurNAc biosynthesis, Fru-6P => UDP-MurNAc (M00995)
  PreQ1 biosynthesis, GTP => 7-Aminomethyl-7-deazaguanine (M00988)
  Methylcitrate cycle (M00982)
